# Biosynthesis of cofactors - Pseudoalteromonas lipolytica (part 1 of 2)
KEGG pathway pdj01240
Organism: Pseudoalteromonas lipolytica (Prokaryotes > Bacteria > other Gammaproteobacteria > Pseudoalteromonas)
Derived from the reference map by orthology, which does not show that the pathway is active here.
Class: Pathway map

[Heme biosynthesis, plants and bacteria, glutamate => heme (module M00121, complete in this genome)]
1) L-Glutamate => L-Glutamyl-tRNA(Glu). tRNA(Glu) + L-Glutamate + ATP <=> L-Glutamyl-tRNA(Glu) + Diphosphate + AMP (R05578, EC 6.1.1.17). Catalysed by glutamyl-tRNA synthetase: D0907_03865.
2) L-Glutamyl-tRNA(Glu) => (S)-4-Amino-5-oxopentanoate. L-Glutamyl-tRNA(Glu) + NADPH + H+ <=> (S)-4-Amino-5-oxopentanoate + tRNA(Glu) + NADP+ (R04109, EC 1.2.1.70). Catalysed by glutamyl-tRNA reductase: D0907_10420.
3) (S)-4-Amino-5-oxopentanoate => 5-Aminolevulinate. 5-Aminolevulinate <=> (S)-4-Amino-5-oxopentanoate (R02272, EC 5.4.3.8). Catalysed by glutamate-1-semialdehyde 2,1-aminomutase: hemL (D0907_12485).
4) 5-Aminolevulinate => Porphobilinogen. 2 5-Aminolevulinate <=> Porphobilinogen + 2 H2O (R00036, EC 4.2.1.24). Catalysed by porphobilinogen synthase: D0907_15945.
5) Porphobilinogen => Hydroxymethylbilane. 4 Porphobilinogen + H2O <=> Hydroxymethylbilane + 4 Ammonia (R00084, EC 2.5.1.61). Catalysed by hydroxymethylbilane synthase: D0907_00800.
6) Hydroxymethylbilane => Uroporphyrinogen III. Hydroxymethylbilane <=> Uroporphyrinogen III + H2O (R03165, EC 4.2.1.75). Catalysed by uroporphyrinogen III methyltransferase / synthase: D0907_00805.
7) Uroporphyrinogen III => Coproporphyrinogen III. Uroporphyrinogen III <=> Coproporphyrinogen III + 4 CO2 (R03197, EC 4.1.1.37). Catalysed by uroporphyrinogen decarboxylase: D0907_15700.
8) Coproporphyrinogen III => Protoporphyrinogen IX. Coproporphyrinogen III + Oxygen <=> Protoporphyrinogen IX + 2 CO2 + 2 H2O (R03220, EC 1.3.3.3). Catalysed by coproporphyrinogen III oxidase: D0907_00360. Alternatively: Coproporphyrinogen III + 2 S-Adenosyl-L-methionine <=> Protoporphyrinogen IX + 2 CO2 + 2 L-Methionine + 2 5'-Deoxyadenosine (R06895, EC 1.3.98.3). Catalysed by oxygen-independent coproporphyrinogen III oxidase: hemN (D0907_02130).
9) Protoporphyrinogen IX => Protoporphyrin. Protoporphyrinogen IX + 3 Acceptor <=> Protoporphyrin + 3 Reduced acceptor (R12605, EC 1.3.99.-). Catalysed by protoporphyrinogen IX oxidase: D0907_12475.
10) Protoporphyrin => Heme. Protoporphyrin + Fe2+ <=> Heme + 2 H+ (R00310, EC 4.98.1.1). Catalysed by protoporphyrin/coproporphyrin ferrochelatase: D0907_18815.

[Cobalamin biosynthesis, cobyrinate a,c-diamide => cobalamin (module M00122, complete in this genome)]
1) Cob(II)yrinate a,c diamide => Adenosyl cobyrinate a,c diamide. 2 ATP + 2 Cob(II)yrinate a,c diamide + [Reduced NADPH---hemoprotein reductase] <=> 2 Triphosphate + 2 Adenosyl cobyrinate a,c diamide + [Oxidized NADPH---hemoprotein reductase] (R12184, EC 2.5.1.17). Catalysed by cob(I)alamin adenosyltransferase: cobO (D0907_12585).
2) Adenosyl cobyrinate a,c diamide => Adenosyl cobyrinate hexaamide. Adenosyl cobyrinate a,c diamide + 4 L-Glutamine + 4 ATP + 4 H2O <=> Adenosyl cobyrinate hexaamide + 4 L-Glutamate + 4 Orthophosphate + 4 ADP (R05225, EC 6.3.5.10). Catalysed by adenosylcobyric acid synthase: D0907_12590.
3) Adenosyl cobyrinate hexaamide => Adenosyl cobinamide. ATP + Adenosyl cobyrinate hexaamide + (R)-1-Aminopropan-2-ol <=> ADP + Orthophosphate + Adenosyl cobinamide (R07302, EC 6.3.1.10). Catalysed by adenosylcobinamide-phosphate synthase: D0907_04320.
4) Adenosyl cobinamide => Adenosyl cobinamide phosphate. Adenosyl cobinamide + ATP <=> Adenosyl cobinamide phosphate + ADP (R05221, EC 2.7.1.156). Catalysed by adenosylcobinamide kinase / adenosylcobinamide-phosphate guanylyltransferase: D0907_12595. Alternatively: Adenosyl cobinamide + GTP <=> Adenosyl cobinamide phosphate + GDP (R06558, EC 2.7.1.156). Catalysed by adenosylcobinamide kinase / adenosylcobinamide-phosphate guanylyltransferase: D0907_12595.
  Alternative to steps 3-4: Adenosyl cobyrinate hexaamide => Adenosyl cobinamide phosphate. Adenosyl cobyrinate hexaamide + D-1-Aminopropan-2-ol O-phosphate + ATP <=> Adenosyl cobinamide phosphate + ADP + Orthophosphate (R06529, EC 6.3.1.10). Catalysed by adenosylcobinamide-phosphate synthase: D0907_04320.
5) Adenosyl cobinamide phosphate => Adenosine-GDP-cobinamide. Adenosyl cobinamide phosphate + GTP <=> Adenosine-GDP-cobinamide + Diphosphate (R05222, EC 2.7.7.62). Catalysed by adenosylcobinamide kinase / adenosylcobinamide-phosphate guanylyltransferase: D0907_12595.
6) New starting compound: Dimethylbenzimidazole => N1-(5-Phospho-alpha-D-ribosyl)-5,6-dimethylbenzimidazole. Nicotinate D-ribonucleotide + Dimethylbenzimidazole <=> Nicotinate + N1-(5-Phospho-alpha-D-ribosyl)-5,6-dimethylbenzimidazole + H+ (R04148, EC 2.4.2.21). Catalysed by nicotinate-nucleotide--dimethylbenzimidazole phosphoribosyltransferase: cobT (D0907_12605).
7) N1-(5-Phospho-alpha-D-ribosyl)-5,6-dimethylbenzimidazole => alpha-Ribazole. N1-(5-Phospho-alpha-D-ribosyl)-5,6-dimethylbenzimidazole + H2O <=> alpha-Ribazole + Orthophosphate (R04594, EC 3.1.3.73). Catalysed by alpha-ribazole phosphatase: D0907_12620.
8) Adenosine-GDP-cobinamide + alpha-Ribazole => Cobamide coenzyme. Cobamide coenzyme + GMP <=> Adenosine-GDP-cobinamide + alpha-Ribazole (R05223, EC 2.7.8.26). Catalysed by adenosylcobinamide-GDP ribazoletransferase: D0907_12600.

[Riboflavin biosynthesis, plants and bacteria, GTP => riboflavin/FMN/FAD (module M00125, complete in this genome)]
1) GTP => 2,5-Diamino-6-(5-phospho-D-ribosylamino)pyrimidin-4(3H)-one. GTP + 4 H2O <=> Formate + 2,5-Diamino-6-(5-phospho-D-ribosylamino)pyrimidin-4(3H)-one + 2 Orthophosphate (R00425, EC 3.5.4.25). Catalysed by GTP cyclohydrolase II: D0907_04240; 3,4-dihydroxy 2-butanone 4-phosphate synthase / GTP cyclohydrolase II: D0907_12730, D0907_20410.
2) 2,5-Diamino-6-(5-phospho-D-ribosylamino)pyrimidin-4(3H)-one => 5-Amino-6-(5'-phosphoribosylamino)uracil. 2,5-Diamino-6-(5-phospho-D-ribosylamino)pyrimidin-4(3H)-one + H2O <=> 5-Amino-6-(5'-phosphoribosylamino)uracil + Ammonia (R03459, EC 3.5.4.26). Catalysed by diaminohydroxyphosphoribosylaminopyrimidine deaminase / 5-amino-6-(5-phosphoribosylamino)uracil reductase: ribD (D0907_12740).
3) 5-Amino-6-(5'-phosphoribosylamino)uracil => 5-Amino-6-(5'-phospho-D-ribitylamino)uracil. 5-Amino-6-(5'-phospho-D-ribitylamino)uracil + NADP+ <=> 5-Amino-6-(5'-phosphoribosylamino)uracil + NADPH + H+ (R03458, EC 1.1.1.193). Catalysed by diaminohydroxyphosphoribosylaminopyrimidine deaminase / 5-amino-6-(5-phosphoribosylamino)uracil reductase: ribD.
4) 5-Amino-6-(5'-phospho-D-ribitylamino)uracil => 5-Amino-6-(1-D-ribitylamino)uracil. 5-Amino-6-(5'-phospho-D-ribitylamino)uracil + H2O <=> 5-Amino-6-(1-D-ribitylamino)uracil + Orthophosphate (R07280, EC 3.1.3.104). Catalysed by FMN hydrolase / 5-amino-6-(5-phospho-D-ribitylamino)uracil phosphatase: D0907_00755.
5) New starting compound: D-Ribulose 5-phosphate => L-3,4-Dihydroxybutan-2-one 4-phosphate. D-Ribulose 5-phosphate <=> L-3,4-Dihydroxybutan-2-one 4-phosphate + Formate (R07281, EC 4.1.99.12). Catalysed by 3,4-dihydroxy 2-butanone 4-phosphate synthase / GTP cyclohydrolase II: D0907_12730, D0907_20410.
6) 5-Amino-6-(1-D-ribitylamino)uracil + L-3,4-Dihydroxybutan-2-one 4-phosphate => 6,7-Dimethyl-8-(D-ribityl)lumazine. 5-Amino-6-(1-D-ribitylamino)uracil + L-3,4-Dihydroxybutan-2-one 4-phosphate <=> 6,7-Dimethyl-8-(D-ribityl)lumazine + 2 H2O + Orthophosphate (R04457, EC 2.5.1.78). Catalysed by 6,7-dimethyl-8-ribityllumazine synthase: D0907_12725.
7) 6,7-Dimethyl-8-(D-ribityl)lumazine => Riboflavin. 2 6,7-Dimethyl-8-(D-ribityl)lumazine <=> Riboflavin + 5-Amino-6-(1-D-ribitylamino)uracil (R00066, EC 2.5.1.9). Catalysed by riboflavin synthase: D0907_09005, D0907_12735.
8) Riboflavin => FMN. ATP + Riboflavin <=> ADP + FMN (R00549, EC 2.7.1.26). Catalysed by riboflavin kinase / FMN adenylyltransferase: D0907_11080.
9) FMN => FAD. ATP + FMN <=> Diphosphate + FAD (R00161, EC 2.7.7.2). Catalysed by riboflavin kinase / FMN adenylyltransferase: D0907_11080.

[Ubiquinone biosynthesis, prokaryotes, chorismate (+ polyprenyl-PP) => ubiquinol (module M00117, complete in this genome)]
1) Chorismate <=> 4-Hydroxybenzoate. 4-Hydroxybenzoate + Pyruvate <=> Chorismate (R01302, EC 4.1.3.40). Catalysed by chorismate lyase: D0907_03205.
2) 4-Hydroxybenzoate + all-trans-Polyprenyl diphosphate => 4-Hydroxy-3-polyprenylbenzoate. all-trans-Polyprenyl diphosphate + 4-Hydroxybenzoate <=> 4-Hydroxy-3-polyprenylbenzoate + Diphosphate (R05000, EC 2.5.1.39). Catalysed by 4-hydroxybenzoate polyprenyltransferase: D0907_03210.
3) 4-Hydroxy-3-polyprenylbenzoate => 2-Polyprenylphenol. 2-Polyprenylphenol + CO2 <=> 4-Hydroxy-3-polyprenylbenzoate (R04985, EC 4.1.1.98). Catalysed by 4-hydroxy-3-polyprenylbenzoate decarboxylase: D0907_00835; flavin prenyltransferase: D0907_03275.
4) 2-Polyprenylphenol => 2-Polyprenyl-6-hydroxyphenol. 2-Polyprenylphenol + NADPH + H+ + Oxygen <=> 2-Polyprenyl-6-hydroxyphenol + NADP+ + H2O (R08768, EC 1.14.13.240). Catalysed by 2-polyprenylphenol 6-hydroxylase: D0907_04445.
5) 2-Polyprenyl-6-hydroxyphenol => 2-Polyprenyl-6-methoxyphenol. 2-Polyprenyl-6-hydroxyphenol + S-Adenosyl-L-methionine <=> 2-Polyprenyl-6-methoxyphenol + S-Adenosyl-L-homocysteine (R08769, EC 2.1.1.222). Catalysed by 2-polyprenyl-6-hydroxyphenyl methylase / 3-demethylubiquinone-9 3-methyltransferase: ubiG (D0907_07750).
6) 2-Polyprenyl-6-methoxyphenol => 2-Methoxy-6-all-trans-polyprenyl-1,4-benzoquinol. 2-Polyprenyl-6-methoxyphenol + Oxygen <=> 2-Methoxy-6-all-trans-polyprenyl-1,4-benzoquinol + H2O (R12658, EC 1.14.13.-). Catalysed by 2-octaprenyl-6-methoxyphenol hydroxylase: D0907_04440.
7) 2-Methoxy-6-all-trans-polyprenyl-1,4-benzoquinol => 5-Methoxy-2-methyl-3-(all-trans-polyprenyl)benzene-1,4-diol. S-Adenosyl-L-methionine + 2-Methoxy-6-all-trans-polyprenyl-1,4-benzoquinol <=> S-Adenosyl-L-homocysteine + 5-Methoxy-2-methyl-3-(all-trans-polyprenyl)benzene-1,4-diol (R09737, EC 2.1.1.201). Catalysed by demethylmenaquinone methyltransferase / 2-methoxy-6-polyprenyl-1,4-benzoquinol methylase: ubiE (D0907_15900).
8) 5-Methoxy-2-methyl-3-(all-trans-polyprenyl)benzene-1,4-diol => 3-Demethylubiquinol. 5-Methoxy-2-methyl-3-(all-trans-polyprenyl)benzene-1,4-diol + Reduced acceptor + Oxygen <=> 3-Demethylubiquinol + Acceptor + H2O (R12067, EC 1.14.99.60). Catalysed by 3-demethoxyubiquinol 3-hydroxylase: D0907_10505.
9) 3-Demethylubiquinol => Ubiquinol. S-Adenosyl-L-methionine + 3-Demethylubiquinol <=> S-Adenosyl-L-homocysteine + Ubiquinol (R12657, EC 2.1.1.64). Catalysed by 2-polyprenyl-6-hydroxyphenyl methylase / 3-demethylubiquinone-9 3-methyltransferase: ubiG.

[Siroheme biosynthesis, glutamyl-tRNA => siroheme (module M00846, complete in this genome)]
1) L-Glutamyl-tRNA(Glu) => (S)-4-Amino-5-oxopentanoate. Reaction R04109 (D0907_10420), as in step 2 of module M00121.
2) (S)-4-Amino-5-oxopentanoate => 5-Aminolevulinate. Reaction R02272 (hemL), as in step 3 of module M00121.
3) 5-Aminolevulinate => Porphobilinogen. Reaction R00036 (D0907_15945), as in step 4 of module M00121.
4) Porphobilinogen => Hydroxymethylbilane. Reaction R00084 (D0907_00800), as in step 5 of module M00121.
5) Hydroxymethylbilane => Uroporphyrinogen III. Reaction R03165 (D0907_00805), as in step 6 of module M00121.
6) Uroporphyrinogen III => Precorrin 2. 2 S-Adenosyl-L-methionine + Uroporphyrinogen III <=> 2 S-Adenosyl-L-homocysteine + Precorrin 2 (R03194, EC 2.1.1.107). Catalysed by uroporphyrin-III C-methyltransferase / precorrin-2 dehydrogenase / sirohydrochlorin ferrochelatase: cobA (D0907_01895); uroporphyrin-III C-methyltransferase: cobA (D0907_18220); uroporphyrinogen III methyltransferase / synthase: D0907_00805.
7) Precorrin 2 => Sirohydrochlorin. Precorrin 2 + NAD+ <=> Sirohydrochlorin + NADH + H+ (R03947, EC 1.3.1.76). Catalysed by uroporphyrin-III C-methyltransferase / precorrin-2 dehydrogenase / sirohydrochlorin ferrochelatase: cobA.
8) Sirohydrochlorin => Siroheme. Siroheme + 2 H+ <=> Fe2+ + Sirohydrochlorin (R02864, EC 4.99.1.4). Catalysed by uroporphyrin-III C-methyltransferase / precorrin-2 dehydrogenase / sirohydrochlorin ferrochelatase: cobA.

[Ubiquinone biosynthesis, O2-independent, prokaryotes, chorismate (+ polyprenyl-PP) => ubiquinol (module M00989, complete in this genome)]
1) Chorismate <=> 4-Hydroxybenzoate. Reaction R01302 (D0907_03205), as in step 1 of module M00117.
2) 4-Hydroxybenzoate + all-trans-Polyprenyl diphosphate => 4-Hydroxy-3-polyprenylbenzoate. Reaction R05000 (D0907_03210), as in step 2 of module M00117.
3) 4-Hydroxy-3-polyprenylbenzoate => 2-Polyprenylphenol. Reaction R04985 (D0907_00835, D0907_03275), as in step 3 of module M00117.
4) 2-Polyprenylphenol => 2-Polyprenyl-6-hydroxyphenol. 2-Polyprenylphenol + Prephenate + Acceptor <=> 2-Polyprenyl-6-hydroxyphenol + Phenylpyruvate + CO2 + Reduced acceptor (R13439, EC 1.97.1.15). Catalysed by 2-(all-trans-polyprenyl)phenol 6-hydroxylase (prephenate) UbiU: D0907_13965; 2-(all-trans-polyprenyl)phenol 6-hydroxylase (prephenate) UbiV: D0907_13960.
5) 2-Polyprenyl-6-hydroxyphenol => 2-Polyprenyl-6-methoxyphenol. Reaction R08769 (ubiG), as in step 5 of module M00117.
6) 2-Polyprenyl-6-methoxyphenol => 2-Methoxy-6-all-trans-polyprenyl-1,4-benzoquinol. 2-Polyprenyl-6-methoxyphenol + Prephenate + Acceptor <=> 2-Methoxy-6-all-trans-polyprenyl-1,4-benzoquinol + Phenylpyruvate + CO2 + Reduced acceptor (R13440, EC 1.97.1.15). Catalysed by 2-(all-trans-polyprenyl)phenol 6-hydroxylase (prephenate) UbiU: D0907_13965; 2-(all-trans-polyprenyl)phenol 6-hydroxylase (prephenate) UbiV: D0907_13960.
7) 2-Methoxy-6-all-trans-polyprenyl-1,4-benzoquinol => 5-Methoxy-2-methyl-3-(all-trans-polyprenyl)benzene-1,4-diol. Reaction R09737 (ubiE), as in step 7 of module M00117.
8) 5-Methoxy-2-methyl-3-(all-trans-polyprenyl)benzene-1,4-diol => 3-Demethylubiquinol. 5-Methoxy-2-methyl-3-(all-trans-polyprenyl)benzene-1,4-diol + Prephenate + Acceptor <=> 3-Demethylubiquinol + Phenylpyruvate + CO2 + Reduced acceptor (R13441, EC 1.97.1.15). Catalysed by 2-(all-trans-polyprenyl)phenol 6-hydroxylase (prephenate) UbiU: D0907_13965; 2-(all-trans-polyprenyl)phenol 6-hydroxylase (prephenate) UbiV: D0907_13960.
9) 3-Demethylubiquinol => Ubiquinol. Reaction R12657 (ubiG), as in step 9 of module M00117.

[Tetrahydrofolate biosynthesis, GTP => THF (module M00126, complete in this genome)]
1) GTP => Formamidopyrimidine nucleoside triphosphate. GTP + H2O <=> Formamidopyrimidine nucleoside triphosphate (R00428, EC 3.5.4.16). Catalysed by GTP cyclohydrolase IA: folE (D0907_00660); GTP cyclohydrolase IB: D0907_04335, D0907_18525.
2) Formamidopyrimidine nucleoside triphosphate => 2,5-Diaminopyrimidine nucleoside triphosphate. Formamidopyrimidine nucleoside triphosphate + H2O <=> 2,5-Diaminopyrimidine nucleoside triphosphate + Formate (R05046, EC 3.5.4.16). Catalysed by GTP cyclohydrolase IA: folE; GTP cyclohydrolase IB: D0907_04335, D0907_18525.
3) 2,5-Diaminopyrimidine nucleoside triphosphate <=> 2,5-Diamino-6-(5'-triphosphoryl-3',4'-trihydroxy-2'-oxopentyl)-amino-4-oxopyrimidine (R05048, EC 3.5.4.16). Catalysed by GTP cyclohydrolase IA: folE; GTP cyclohydrolase IB: D0907_04335, D0907_18525.
4) 2,5-Diamino-6-(5'-triphosphoryl-3',4'-trihydroxy-2'-oxopentyl)-amino-4-oxopyrimidine => 7,8-Dihydroneopterin 3'-triphosphate. 7,8-Dihydroneopterin 3'-triphosphate + H2O <=> 2,5-Diamino-6-(5'-triphosphoryl-3',4'-trihydroxy-2'-oxopentyl)-amino-4-oxopyrimidine (R04639, EC 3.5.4.16). Catalysed by GTP cyclohydrolase IA: folE; GTP cyclohydrolase IB: D0907_04335, D0907_18525.
5) 7,8-Dihydroneopterin 3'-triphosphate => Dihydroneopterin phosphate. Reaction R04638. No gene is listed for this step.
6) Dihydroneopterin phosphate => 7,8-Dihydroneopterin. Reaction R04621. No gene is listed for this step.
  Alternative to steps 5-6: 7,8-Dihydroneopterin 3'-triphosphate => 7,8-Dihydroneopterin. 7,8-Dihydroneopterin 3'-triphosphate + 3 H2O <=> 7,8-Dihydroneopterin + 3 Orthophosphate (R04620, EC 3.1.3.1). Catalysed by alkaline phosphatase: D0907_01985, D0907_01990, D0907_17070; alkaline phosphatase D: D0907_01490, D0907_09555, D0907_11830.
7) 7,8-Dihydroneopterin => 6-(Hydroxymethyl)-7,8-dihydropterin. 7,8-Dihydroneopterin <=> Glycolaldehyde + 6-(Hydroxymethyl)-7,8-dihydropterin (R03504, EC 4.1.2.25). Catalysed by 7,8-dihydroneopterin aldolase/epimerase/oxygenase: folB (D0907_03255).
8) 6-(Hydroxymethyl)-7,8-dihydropterin => 6-Hydroxymethyl-7,8-dihydropterin diphosphate. ATP + 6-(Hydroxymethyl)-7,8-dihydropterin <=> AMP + 6-Hydroxymethyl-7,8-dihydropterin diphosphate (R03503, EC 2.7.6.3). Catalysed by 2-amino-4-hydroxy-6-hydroxymethyldihydropteridine diphosphokinase: folK (D0907_03260), folK (D0907_03710).
9) From the product of step 7: 6-(Hydroxymethyl)-7,8-dihydropterin => Dihydropteroate. 6-(Hydroxymethyl)-7,8-dihydropterin + 4-Aminobenzoate <=> Dihydropteroate + H2O (R03066, EC 2.5.1.15). Catalysed by dihydropteroate synthase: folP (D0907_10755).
10) From the product of step 8: 6-Hydroxymethyl-7,8-dihydropterin diphosphate => Dihydropteroate. 6-Hydroxymethyl-7,8-dihydropterin diphosphate + 4-Aminobenzoate <=> Diphosphate + Dihydropteroate (R03067, EC 2.5.1.15). Catalysed by dihydropteroate synthase: folP.
11) Dihydropteroate => Dihydrofolate. ATP + Dihydropteroate + L-Glutamate <=> ADP + Orthophosphate + Dihydrofolate (R02237, EC 6.3.2.12, 6.3.2.17). Catalysed by dihydrofolate synthase / folylpolyglutamate synthase: D0907_05350.
12) Dihydrofolate <=> Tetrahydrofolate. Tetrahydrofolate + NAD+ <=> Dihydrofolate + NADH + H+ (R00936, EC 1.5.1.3). Catalysed by dihydrofolate reductase: D0907_13630. Alternatively: Tetrahydrofolate + NADP+ <=> Dihydrofolate + NADPH + H+ (R00939, EC 1.5.1.3). Catalysed by dihydrofolate reductase: D0907_13630.

[Pyridoxal phosphate biosynthesis, erythrose-4P => pyridoxal-P (module M00124, complete in this genome)]
1) D-Erythrose 4-phosphate <=> 4-Phospho-D-erythronate. D-Erythrose 4-phosphate + NAD+ + H2O <=> 4-Phospho-D-erythronate + NADH + H+ (R01825, EC 1.2.1.72). Catalysed by D-erythrose 4-phosphate dehydrogenase: D0907_03650.
2) 4-Phospho-D-erythronate <=> 2-Oxo-3-hydroxy-4-phosphobutanoate. 4-Phospho-D-erythronate + NAD+ <=> 2-Oxo-3-hydroxy-4-phosphobutanoate + NADH + H+ (R04210, EC 1.1.1.290). Catalysed by erythronate-4-phosphate dehydrogenase: D0907_10645.
3) 2-Oxo-3-hydroxy-4-phosphobutanoate <=> O-Phospho-4-hydroxy-L-threonine. O-Phospho-4-hydroxy-L-threonine + 2-Oxoglutarate <=> 2-Oxo-3-hydroxy-4-phosphobutanoate + L-Glutamate (R05085, EC 2.6.1.52). Catalysed by phosphoserine aminotransferase: D0907_07760.
4) O-Phospho-4-hydroxy-L-threonine => 2-Amino-3-oxo-4-phosphonooxybutyrate. O-Phospho-4-hydroxy-L-threonine + NAD+ <=> 2-Amino-3-oxo-4-phosphonooxybutyrate + NADH + H+ (R05681, EC 1.1.1.262). Catalysed by 4-hydroxythreonine-4-phosphate dehydrogenase: pdxA (D0907_13600).
5) 2-Amino-3-oxo-4-phosphonooxybutyrate => 3-Amino-2-oxopropyl phosphate. 2-Amino-3-oxo-4-phosphonooxybutyrate <=> 3-Amino-2-oxopropyl phosphate + CO2 (R07406, EC 1.1.1.262). Catalysed by 4-hydroxythreonine-4-phosphate dehydrogenase: pdxA.
6) 3-Amino-2-oxopropyl phosphate => Pyridoxine phosphate. 3-Amino-2-oxopropyl phosphate + 1-Deoxy-D-xylulose 5-phosphate <=> Pyridoxine phosphate + Orthophosphate + 2 H2O (R05838, EC 2.6.99.2). Catalysed by pyridoxine 5-phosphate synthase: D0907_12090.
7) Pyridoxine phosphate => Pyridoxal phosphate. Pyridoxine phosphate + Oxygen <=> Hydrogen peroxide + Pyridoxal phosphate (R00278, EC 1.4.3.5). Catalysed by pyridoxamine 5'-phosphate oxidase: pdxH (D0907_03995).

[Pyrimidine ribonucleotide biosynthesis, UMP => UDP/UTP,CDP/CTP (module M00052, complete in this genome)]
1) UMP <=> UDP. ATP + UMP <=> ADP + UDP (R00158, EC 2.7.4.22). Catalysed by uridylate kinase: D0907_05590.
2) UDP <=> UTP. ATP + UDP <=> ADP + UTP (R00156, EC 2.7.4.6). Catalysed by nucleoside-diphosphate kinase: D0907_19125.
3) UTP => CTP. ATP + UTP + Ammonia <=> ADP + Orthophosphate + CTP (R00571, EC 6.3.4.2). Catalysed by CTP synthase: D0907_12055. Alternatively: ATP + UTP + L-Glutamine + H2O <=> ADP + Orthophosphate + CTP + L-Glutamate (R00573, EC 6.3.4.2). Catalysed by CTP synthase: D0907_12055.
4) CTP <=> CDP. ATP + CDP <=> ADP + CTP (R00570, EC 2.7.4.6). Catalysed by nucleoside-diphosphate kinase: D0907_19125.

[NAD biosynthesis, aspartate => quinolinate => NAD (module M00115, complete in this genome)]
1) L-Aspartate => Iminoaspartate. L-Aspartate + Oxygen <=> Iminoaspartate + Hydrogen peroxide (R00481, EC 1.4.3.16). Catalysed by L-aspartate oxidase: D0907_12140.
2) Iminoaspartate => Quinolinate. Quinolinate + 2 H2O + Orthophosphate <=> Iminoaspartate + Glycerone phosphate (R04292, EC 2.5.1.72). Catalysed by quinolinate synthase: nadA (D0907_09605).
3) Quinolinate => Nicotinate D-ribonucleotide. Nicotinate D-ribonucleotide + Diphosphate + CO2 <=> Quinolinate + 5-Phospho-alpha-D-ribose 1-diphosphate (R03348, EC 2.4.2.19). Catalysed by nicotinate-nucleotide pyrophosphorylase (carboxylating): D0907_13720.
4) Nicotinate D-ribonucleotide => Deamino-NAD+. ATP + Nicotinate D-ribonucleotide <=> Diphosphate + Deamino-NAD+ (R03005, EC 2.7.7.18). Catalysed by nicotinate-nucleotide adenylyltransferase: D0907_10565.
5) Deamino-NAD+ => NAD+. ATP + Deamino-NAD+ + Ammonia <=> AMP + Diphosphate + NAD+ (R00189, EC 6.3.1.5). Catalysed by NAD+ synthase: D0907_00675.

[Coenzyme A biosynthesis, pantothenate => CoA (module M00120, complete in this genome)]
1) Pantothenate => D-4'-Phosphopantothenate. ATP + Pantothenate <=> ADP + D-4'-Phosphopantothenate (R03018, EC 2.7.1.33). Catalysed by type III pantothenate kinase: D0907_15795.
2) D-4'-Phosphopantothenate => (R)-4'-Phosphopantothenoyl-L-cysteine. CTP + D-4'-Phosphopantothenate + L-Cysteine <=> CMP + Diphosphate + (R)-4'-Phosphopantothenoyl-L-cysteine (R04231, EC 6.3.2.5). Catalysed by phosphopantothenoylcysteine decarboxylase / phosphopantothenate---cysteine ligase: coaBC (D0907_14310).
3) (R)-4'-Phosphopantothenoyl-L-cysteine => Pantetheine 4'-phosphate. (R)-4'-Phosphopantothenoyl-L-cysteine <=> Pantetheine 4'-phosphate + CO2 (R03269, EC 4.1.1.36). Catalysed by phosphopantothenoylcysteine decarboxylase / phosphopantothenate---cysteine ligase: coaBC.
